Path2Models BMID000000142432: Glutathione metabolism
Organism: Mycobacterium intracellulare (strain ATCC 13950 / DSM 43223 / JCM 6384 / NCTC 13025 / 3600)
14 reactions and 13 genes.
The model assigns no subsystems; reactions are grouped by the KEGG pathway of their KEGG reaction, so a group may be only a fragment of its pathway. Arrows are two-way because the pipeline did not curate directions.

1. 6-phospho-D-gluconate:NADP+ 2-oxidoreductase (decarboxylating) (MNXR2793_i), EC 1.1.1.-, 1.1.1.44
   CO(2) + D-ribulose 5-phosphate(2-) + NADPH ⇌ 6-phosphonatooxy-D-gluconate + NADP(+)  (intracellular)
   Genes: gnd [OCU_11510] or gndA [OCU_26890]

2. D-glucose-6-phosphate:NADP+ 1-oxidoreductase (MNXR2456_i), EC 1.1.1.49
   H(+) + 6-O-phosphono-D-glucono-1,5-lactone + NADPH ⇌ NADP(+) + beta-D-glucose 6-phosphate(2-)  (intracellular)
   Genes: OCU_RS30660 [OCU_11500] or zwf [OCU_25410] or zwf [OCU_31720]

3. Isocitrate:NADP+ oxidoreductase (decarboxylating) (MNXR31729_i), EC 1.1.1.42
   CO(2) + 2-oxoglutarate + NADPH ⇌ NADP(+) + isocitrate(3-)  (intracellular)
   Genes: OCU_RS45245 [OCU_41700] or OCU_RS45250 [OCU_41710]

4. glutathione:NADP+ oxidoreductase (MNXR2826_i), EC 1.6.4.2, 1.8.1.7
   H(+) + glutathione disulfide(2-) + NADPH ⇌ NADP(+) + 2 glutathione  (intracellular)
   Genes: mtr [OCU_35420]

5. glutathione:hydrogen-peroxide oxidoreductase (MNXR2828_i), EC 1.11.1.9
   hydrogen peroxide + 2 glutathione ⇌ glutathione disulfide(2-) + 2 H2O  (intracellular)
   Genes: OCU_RS44260 [OCU_39670]

6. glutathione gamma-glutamylaminopeptidase (MNXR31648_i), EC 2.3.2.2, 3.4.11.4, 3.4.19.13
   H2O + glutathione ⇌ L-cysteinylglycine + L-glutamate  (intracellular)
   Genes: OCU_RS28025 [OCU_06160]

7. L-cysteinylglycine dipeptidase (MNXR718_i), EC 3.4.11.1, 3.4.11.2, 3.4.11.23, 3.4.13.-, 3.4.13.18, 3.4.13.3
   H2O + L-cysteinylglycine ⇌ glycine + L-cysteine zwitterion  (intracellular)
   Genes: pepN [OCU_17850] or OCU_RS35950 [OCU_22480]

8. L-glutamate:L-cysteine gamma-ligase (ADP-forming) (MNXR32879_i), EC 6.3.2.2
   H(+) + L-gamma-glutamyl-L-cysteinate(1-) + ADP + phosphate ⇌ ATP + L-cysteine zwitterion + L-glutamate  (intracellular)
   Genes: egtA [OCU_03590]

9. (5-Glutamyl)-peptide:amino-acid 5-glutamyltransferase (MNXR48635_i), EC 2.3.2.2
   H2O + R-S-Glutathione ⇌ H(+) + R-S-Cysteinylglycine + L-glutamate  (intracellular)
   Genes: OCU_RS28025 [OCU_06160]

10. R04951 (MNXR15854_i), EC 3.4.11.1, 3.4.11.2, 3.4.11.23, 3.4.13.-
   H2O + R-S-Cysteinylglycine ⇌ S-alkyl-L-cysteine + glycine  (intracellular)
   Genes: pepN [OCU_17850] or OCU_RS35950 [OCU_22480]

11. glutathione:L-amino-acid 5-glutamyltransferase (MNXR54737_i), EC 2.3.2.2
   H(+) + an L-amino acid + glutathione ⇌ 5-L-glutamyl amino acid + L-cysteinylglycine  (intracellular)
   Genes: OCU_RS28025 [OCU_06160]

12. S-adenosylmethioninamine:spermidine 3-aminopropyltransferase (MNXR4895_i), EC 2.5.1.16, 2.5.1.22
   H(+) + 5'-S-methyl-5'-thioadenosine + spermine(4+) ⇌ spermidine(3+) + S-adenosylmethioninaminium  (intracellular)
   Genes: OCU_RS41030 [OCU_33080]

13. S-adenosylmethioninamine:putrescine 3-aminopropyltransferase (MNXR4892_i), EC 2.5.1.16
   H(+) + spermidine(3+) + 5'-S-methyl-5'-thioadenosine ⇌ putrescine + S-adenosylmethioninaminium  (intracellular)
   Genes: OCU_RS41030 [OCU_33080]

14. S-adenosylmethioninamine:cadaverine 3-aminopropyltransferase (MNXR60752_i), EC 2.5.1.16
   H(+) + 5'-S-methyl-5'-thioadenosine + aminopropylcadaverine ⇌ S-adenosylmethioninaminium + cadaverine  (intracellular)
   Genes: OCU_RS41030 [OCU_33080]

Genes: gnd, gndA, OCU_RS30660, zwf, OCU_RS41030, pepN, OCU_RS35950, OCU_RS28025, OCU_RS44260, OCU_RS45245, OCU_RS45250, egtA, mtr